Ascorbate and aldarate metabolism in Thermodesulfobium narugense DSM 14796
Subsystem of Path2Models BMID000000140601, a genome-scale metabolic model of Thermodesulfobium narugense DSM 14796. It holds 1 reaction and 2 genes.
The model assigns no subsystems; reactions are grouped by the KEGG pathway of their KEGG reaction, so a group may be only a fragment of its pathway. Arrows are two-way because the pipeline did not curate directions.

reaction | equation | compartment | EC | gene rule | PMID
MNXR24865_i: UDP-glucose:NAD+ 6-oxidoreductase | H2O + UDP-D-glucose(2-) + 2 NAD(+) <-> 3 H(+) + 2 NADH(2-) + UDP-alpha-D-glucuronate(3-) | intracellular | 1.1.1.22 | MetaCyc_GH4R_415_MONOMER or MetaCyc_GH4R_872_MONOMER | -

Genes: MetaCyc_GH4R_415_MONOMER, MetaCyc_GH4R_872_MONOMER